1653435.0 (lanl/friendlyNets): Glyoxylate and dicarboxylate metabolism
Organism: Merdimonas faecis
6 reactions and 7 genes.
The model file names no subsystems; reactions are grouped by the subsystem or pathway that their identifiers have in BiGG, VMH, KEGG or MetaCyc, so a group may be only a fragment of its pathway.

1. (R,R)-tartrate hydro-lyase (oxaloacetate-forming) (rxn00245_c0), EC 4.2.1.32
   Tartrate → H2O + Oxaloacetate  (cytosol)
   Genes: WP_270645112.1 or BKD12_RS00945

2. 4-hydroxy-2-oxoglutarate glyoxylate-lyase (pyruvate-forming) (rxn00328_c0), EC 4.1.3.16, 4.1.3.42
   4-Hydroxy-2-oxoglutarate ⇌ Pyruvate + Glyoxalate  (cytosol)
   Genes: WP_270643871.1 and WP_270643871.1

3. Glycolate:NADP+ oxidoreductase (rxn00324_c0), EC 1.1.1.26, 1.1.1.79
   Glycolate + NADP ⇌ NADPH + Glyoxalate + H+  (cytosol)
   Genes: WP_270644340.1 or WP_270644340.1

4. Glycolate:NAD+ oxidoreductase (rxn00512_c0), EC 1.1.1.26, 1.1.1.29, 1.1.99.14
   NAD + Glycolate ⇌ NADH + Glyoxalate + H+  (cytosol)
   Genes: WP_270644340.1

5. Formate:NAD+ oxidoreductase (rxn00371_c0), EC 1.17.1.9, 1.2.1.2
   NAD + Formate → NADH + CO2  (cytosol)
   Genes: WP_270643902.1

6. 2-Phosphoglycolate phosphohydrolase (rxn00980_c0), EC 3.1.3.18
   2-Phosphoglycolate + H2O → Phosphate + Glycolate  (cytosol)
   Genes: BKD12_RS13370 or WP_270644327.1

Genes: WP_270645112.1, BKD12_RS00945, WP_270644340.1, WP_270643871.1, WP_270643902.1, BKD12_RS13370, WP_270644327.1